L-valine degradation III (oxidative Stickland reaction) in an organism or community that the file does not name
Subsystem of GCA_900537995.1 (dienerlab/2026_strain_course), a genome-scale metabolic model of an organism or community that the file does not name. It holds 3 reactions and 1 gene.

- 2-Oxoglutarate + L-Leucine <-> L-Glutamate + 4MOP in the cytosol. L-Leucine:2-oxoglutarate aminotransferase (EC 2.6.1.42), encoded by LR027880_1_858.
- 2-Oxoglutarate + L-Valine <-> L-Glutamate + 3-Methyl-2-oxobutanoate in the cytosol. L-Valine:2-oxoglutarate aminotransferase (EC 2.6.1.42), encoded by LR027880_1_858.
- 2-Oxoglutarate + L-Isoleucine <-> L-Glutamate + 3MOP in the cytosol. L-Isoleucine:2-oxoglutarate aminotransferase (EC 2.6.1.42), encoded by LR027880_1_858.